Model Exported from COBRA Toolbox (emilpaulitz/PCM): MetaCyc:ornithine-citrulline shuttle
Organism: an organism or community that the file does not name
4 reactions and 4 genes.

- H2O, water + 2 Adenosine 5-triphosphate + Glutamine + Bicarbonate + 3.20594 prot_G00017 + 1.25706 prot_G00861 -> 2 Adenosine 5-diphosphate + Orthophosphate + Glutamate + 2 H+, proton + Carbamoyl phosphate in the chloroplast. CBP synthase (EC 6.3.5.5), encoded by ATTul_0_1G36750 and ATTul_0_3G36640. Rhea 18633, 18634; KEGG R00575; MetaNetX MNXR96485.
- Adenosine 5-triphosphate + Glutamate + Ammonia + 1.55063 prot_G01309 -> Adenosine 5-diphosphate + Orthophosphate + Glutamine + H+, proton in the chloroplast. Gln synthetase (EC 6.3.1.2), encoded by ATTul_0_5G35710. Rhea 16169, 16170; KEGG R00253; MetaNetX MNXR100024.
- L-Ornithine + Carbamoyl phosphate + 0.0126844 prot_G00020 -> Orthophosphate + L-Citrulline in the chloroplast. Carbamoyl-phosphate:L-ornithine carbamoyltransferase (EC 2.1.3.3), encoded by ATTul_0_1G67800. Rhea 19513, 19514; KEGG R01398; MetaNetX MNXR102137.
- Orthophosphate + L-Citrulline + 0.105704 prot_G00020 -> L-Ornithine + Carbamoyl phosphate in the chloroplast. Carbamoyl-phosphate:L-ornithine carbamoyltransferase (reversible) (EC 2.1.3.3), encoded by ATTul_0_1G67800. Rhea 19513, 19514; KEGG R01398; MetaNetX MNXR102137.